Cardiolipin Biosynthesis CL(16:0/16:0/18:2(9Z,12Z)/18:1(9Z)) (SMP0092479, PW093500)

Organism: Rattus norvegicus
Category: Metabolic

Steps:
1. NADH + Dihydroxyacetone phosphate + Hydrogen Ion => NAD + Glycerol 3-phosphate; catalysed by Glycerol-3-phosphate dehydrogenase [NAD(+)], cytoplasmic (Gpd1l)
2. Palmityl-CoA + Glycerol 3-phosphate => Coenzyme A + LPA(16:0/0:0); catalysed by Glycerol-3-phosphate acyltransferase 2, mitochondrial (Gpat2)
3. Palmityl-CoA + LPA(16:0/0:0) => Coenzyme A + PA(16:0/16:0); catalysed by 1-acylglycerol-3-phosphate O-acyltransferase 1
4. Transport: PA(16:0/16:0) [Mitochondrial Outer Membrane] => PA(16:0/16:0) [Mitochondrial Inner Membrane]
5. Cytidine triphosphate + PA(16:0/16:0) => Pyrophosphate + CDP-DG(16:0/16:0); catalysed by Phosphatidate cytidylyltransferase (Cds2); EC 2.7.7.41
6. Glycerol 3-phosphate + CDP-DG(16:0/16:0) => Cytidine monophosphate + PGP(16:0/16:0); catalysed by CDP-diacylglycerol--glycerol-3-phosphate 3-phosphatidyltransferase (Pgs1); EC 2.7.8.5
7. Water + PGP(16:0/16:0) => PG(16:0/16:0) + Phosphate; catalysed by Phosphatidylglycerophosphatase and protein-tyrosine phosphatase 1 (Ptpmt1)
8. CDP-DG(18:2(9Z,12Z)/18:1(9Z)) + PG(16:0/16:0) => Cytidine monophosphate + CL(16:0/16:0/18:2(9Z,12Z)/18:1(9Z)); catalysed by Cardiolipin synthase (CMP-forming) (Crls1)

Linked pathways:
Glycolysis via Dihydroxyacetone phosphate

Proteins:
Phosphatidate cytidylyltransferase (Cds2, G3V8W2); Phosphatidylglycerophosphatase and protein-tyrosine phosphatase 1 (Ptpmt1, G3V7B6); CDP-diacylglycerol--glycerol-3-phosphate 3-phosphatidyltransferase (Pgs1, D4A5W8); Cardiolipin synthase (CMP-forming) (Crls1, Q5U2V5); Glycerol-3-phosphate dehydrogenase [NAD(+)] (Gpd1l, D3ZAP9); Glycerol-3-phosphate acyltransferase 2, mitochondrial (Gpat2, D3ZI76); 1-acylglycerol-3-phosphate O-acyltransferase 1

Metabolites:
CDP-DG(16:0/16:0); CDP-DG(18:2(9Z,12Z)/18:1(9Z)); CL(16:0/16:0/18:2(9Z,12Z)/18:1(9Z)); Coenzyme A; Cytidine monophosphate; Cytidine triphosphate; Dihydroxyacetone phosphate; Glycerol 3-phosphate; Hydrogen Ion; LPA(16:0/0:0); NAD; NADH; PA(16:0/16:0); PG(16:0/16:0); PGP(16:0/16:0); Palmityl-CoA; Phosphate; Pyrophosphate; Water

Description:
Cardiolipin (CL) is an important component of the inner mitochondrial membrane where it constitutes about 20% of the total lipid composition. It is essential for the optimal function of numerous enzymes that are involved in mitochondrial energy metabolism (Wikipedia). Cardiolipin biosynthesis occurs mainly in the mitochondria, but there also exists an alternative synthesis route for CDP-diacylglycerol that takes place in the endoplasmic reticulum. This second route may supplement this pathway. All membrane-localized enzymes are coloured dark green in the image. First, dihydroxyacetone phosphate (or glycerone phosphate) from glycolysis is used by the cytosolic enzyme glycerol-3-phosphate dehydrogenase [NAD(+)] to synthesize sn-glycerol 3-phosphate. Second, the mitochondrial outer membrane enzyme glycerol-3-phosphate acyltransferase esterifies an acyl-group to the sn-1 position of sn-glycerol 3-phosphate to form 1-acyl-sn-glycerol 3-phosphate (lysophosphatidic acid or LPA). Third, the enzyme 1-acyl-sn-glycerol-3-phosphate acyltransferase converts LPA into phosphatidic acid (PA or 1,2-diacyl-sn-glycerol 3-phosphate) by esterifying an acyl-group to the sn-2 position of the glycerol backbone. PA is then transferred to the inner mitochondrial membrane to continue cardiolipin synthesis. Fourth, magnesium-dependent phosphatidate cytidylyltransferase catalyzes the conversion of PA into CDP-diacylglycerol. Fifth, CDP-diacylglycerol--glycerol-3-phosphate 3-phosphatidyltransferase synthesizes phosphatidylglycerophosphate (PGP). Sixth, phosphatidylglycerophosphatase and protein-tyrosine phosphatase dephosphorylates PGP to form phosphatidylglycerol (PG). Last, cardiolipin synthase catalyzes the synthesis of cardiolipin by transferring a phosphatidyl group from a second CDP-diacylglycerol to PG. It requires a divalent metal cation cofactor.